AGORA2 Pseudomonas aeruginosa UCBPP PA14: Xenobiotics metabolism
Organism: Pseudomonas aeruginosa UCBPP PA14
66 reactions and 78 genes.
Reactions are grouped by the subsystem they have in other AGORA2 strains.

1. Atrazine: acetone transferase (ACTNT)
   2 Atrazine + O2 <-> 2 Acetone + 2 Deisopropylatrazine  (cytoplasm)
   Genes: WP_003090058.1 or WP_003083349.1

2. Deethylatrazine monooxygenase (DEAMO)
   2 Deethylatrazine + O2 <-> 2 Acetone + 2 Deisopropyldeethylatrazine  (cytoplasm)
   Genes: WP_003090058.1 or WP_003083349.1

3. Deisopropylatrazine monooxygenase (DIPAMO)
   2 Deisopropylatrazine + O2 <-> 2 Acetaldehyde + 2 Deisopropyldeethylatrazine  (cytoplasm)
   Genes: WP_003083349.1 or WP_003090058.1

4. Atrazine: Deethylatrazine methyltransferase (DEAMT)
   2 Atrazine + O2 <-> 2 Acetaldehyde + 2 Deethylatrazine  (cytoplasm)
   Genes: WP_003083349.1 or WP_003090058.1

5. alcophosphamide:NAD+ oxidoreductase (APOR)
   Aldophosphamide + H+ + NADH <-> Alcophosphamide + NAD+  (cytoplasm)
   Genes: PA14_RS14310 or WP_003086539.1 or PA14_RS20130 or PA14_RS29170 or WP_003137578.1 or WP_003141908.1 or WP_003139438.1 or WP_003121899.1 or PA14_RS27935 or PA14_RS15745

6. benzene-1,4-dicarboxylate, NADH:oxygen oxidoreductase (BDCOR)
   1,4-Benzenedicarboxylic acid + H+ + NADH + O2 -> (3S,4R)-3,4-Dihydroxycyclohexa-1,5-diene-1,4-dicarboxylate + NAD+  (cytoplasm)
   Genes: WP_003138913.1

7. N(alpha)-Benzyloxycarbonyl-L-leucine urethanehydrolase (BOCLUH)
   N(alpha)-Benzyloxycarbonyl-L-leucine + H2O + H+ <-> Hydroxymethylbenzene|Phenylcarbinol|Phenylmethanol|Benzenemethanol|alpha-Hydroxytoluene|Benzyl alcohol + CO2 + L-leucine  (cytoplasm)
   Genes: PA14_RS27435 or WP_003117997.1

8. toluene, ferredoxin:oxygen oxidoreductase (TFDXNOR)
   Hydroxymethylbenzene|Phenylcarbinol|Phenylmethanol|Benzenemethanol|alpha-Hydroxytoluene|Benzyl alcohol + Oxidized ferredoxin + H2O <-> Reduced ferredoxin + O2 + Toluene  (cytoplasm)
   Genes: WP_003090058.1 or WP_003083349.1

9. 2-carboxybenzaldehyde dehydrogenase (CBZALDDH)
   H2O + NAD+ + o-Formylbenzoic acid <-> 2 H+ + NADH + Phthalate  (cytoplasm)
   Genes: WP_003111187.1 or PA14_RS09645 or WP_003091393.1 or PA14_RS08550

10. 2-Hydroxy-6-oxo-6-(2-carboxyphenyl)-hexa-2,4-dienoate hydrolase (HOHDNTH)
   2-Hydroxy-6-oxo-6-(2-carboxyphenyl)-hexa-2,4-dienoate + H2O <-> H+ + 2-Oxopent-4-enoate + Phthalate  (cytoplasm)
   Genes: PA14_RS10745

11. 2-Hydroxy-6-oxo-(2-aminophenyl)-hexa-2,4-dienoate benzoylhydrolase (HOAPHDBH)
   2-Hydroxy-6-oxo-(2-aminophenyl)-hexa-2,4-dienoate + H2O <-> anthranilate + H+ + 2-Oxopent-4-enoate  (cytoplasm)
   Genes: PA14_RS10745

12. 2-Hydroxy-6-oxo-octa-2,4-dienoate acylhydrolase (HOODAH)
   2-Hydroxy-6-oxo-octa-2,4-dienoate + H2O <-> H+ + 2-Oxopent-4-enoate + Propionate  (cytoplasm)
   Genes: PA14_RS10745

13. 2-chloro-2,5-dihydro-5-oxofuran-2-acetate lyase (CDHOFAL)
   H+ + 2,3,5-Trichloro-cis,cis-muconate <-> Hydrochloric Acid + 2,5-Dichloro-carboxymethylenebut-2-en-4-olide  (cytoplasm)
   Genes: WP_003139459.1

14. 3-Chloro-cis,cis-muconate cycloisomerisation (CLMCI)
   3-Chloro-cis,cis-muconate + H+ <-> Hydrochloric Acid + 4-Carboxymethylenebut-2-en-4-olide  (cytoplasm)
   Genes: WP_003139459.1

15. 2,5-Dichloro-cis,cis-muconate synthase (DCMS)
   Hydrochloric Acid + trans-2-Chlorodienelactone <-> 2,5-Dichloro-cis,cis-muconate + H+  (cytoplasm)
   Genes: WP_003139459.1

16. Dichloromethane chloride-lyase (chloride-hydrolysing) (DCMTHCL)
   Dichloromethane + H2O <-> 2 Hydrochloric Acid + formaldehyde  (cytoplasm)
   Genes: PA14_RS06450 or WP_003141975.1 or WP_003138426.1 or PA14_RS09165 or PA14_RS28375 or WP_011666674.1 or PA14_RS28050

17. formaldehyde:NAD+ oxidoreductase (mycothiol-formylating) (FALDOR)
   formaldehyde + Mycothiol + NAD+ <-> H+ + NADH + S-Formylmycothiol  (cytoplasm)
   Genes: PA14_RS08550 or PA14_RS09645 or WP_003091393.1 or WP_003111187.1

18. Cyclohexylamine:oxygen oxidoreductase (deaminating) (CHAOR)
   Cyclohexylamine + H2O + O2 -> Cyclohexanone + Hydrogen peroxide + Ammonium  (cytoplasm)
   Genes: WP_003114182.1 or PA14_RS22155

19. cyclohexane-1,2-dione acylhydrolase (decyclizing) (CHDAH)
   6-Oxohexanoate + H+ <-> Cyclohexan-1,2-dione + H2O  (cytoplasm)
   Genes: WP_003111363.1 or PA14_RS15660 or PA14_RS13325

20. Acetyl-CoA:chloramphenicol O3-acetyltransferase (CHLAT)
   Acetyl-CoA + Chloramphenicol <-> Chloramphenicol 3-acetate + CoA  (cytoplasm)
   Genes: WP_003084535.1 or PA14_RS02070

21. Cyanohydrin benzaldehyde-lyase (CHNZALDL)
   Cyanohydrin <-> hydrogen cyanide + Ketone  (cytoplasm)
   Genes: WP_003091412.1 or WP_003138452.1

22. Cyclohexane Reductase (NADH) (CHXNR)
   Cyclohexane + H+ + NADH + O2 -> Cyclohexanol + H2O + NAD+  (cytoplasm)
   Genes: WP_003083349.1 or WP_003090058.1

23. cyclic-imide amidohydrolase (decyclicizing) (CIAH)
   H2O + 2,5-Pyrroledione <-> H+ + Maleamate  (cytoplasm)
   Genes: PA14_RS02330

24. cis-2-Chloro-4-carboxymethylenebut-2-en-1,4-olide cis-trans-isomerase (CLCMBCT)
   cis-2-Chlorodienelactone <-> trans-2-Chlorodienelactone  (cytoplasm)
   Genes: PA14_RS13315 or WP_003139138.1 or WP_003128823.1 or PA14_RS15665

25. 4-chlorophenol,NADPH:oxygen oxidoreductase (6-hydroxylating) (CLPHOR)
   H+ + NADPH + O2 + Parachlorophenol -> 4-Chlorocatechol + H2O + NADP+  (cytoplasm)
   Genes: PA14_RS15215 or PA14_RS18115

26. cis-3-Chloro-2-propene-1-ol:NAD+ oxidoreductase (CLPOR)
   cis-3-Chloro-2-propene-1-ol + NAD+ <-> cis-3-Chloroallyl aldehyde + H+ + NADH  (cytoplasm)
   Genes: WP_003121899.1 or PA14_RS15745 or PA14_RS27935 or PA14_RS14310 or WP_003086539.1 or PA14_RS20130 or PA14_RS29170 or WP_003137578.1 or WP_003141908.1 or WP_003139438.1

27. citalopram aldehyde:oxygen oxidoreductase (CPALDOR)
   Citalopram aldehyde + H2O + O2 -> Citalopram propionic acid + Hydrogen peroxide + H+  (cytoplasm)
   Genes: WP_003139882.1 or WP_003141589.1 or WP_003139804.1

28. Malonyl-CoA:3,4-dichloroaniline N-malonyltransferase (DCAMT)
   3,4-Dichloroaniline + Malonyl-CoA <-> N-(3,4-Dichlorophenyl)-malonamate + CoA  (cytoplasm)
   Genes: PA14_RS26100

29. 2,4-dichlorophenol,NADPH:oxygen oxidoreductase(6-hydroxylating) (DCPOR)
   2,4-Dichlorophenol + H+ + NADPH + O2 -> 3,5-Dichlorocatechol + H2O + NADP+  (cytoplasm)
   Genes: PA14_RS15215 or PA14_RS18115

30. 2,4-dihydroxyacetophenone oxidoreductase (C-C-bond-cleaving) (DHAPOR)
   2,4-Dihydroxyacetophenone + O2 <-> 4-hydroxybenzoate + Formate + 2 H+  (cytoplasm)
   Genes: WP_003137588.1 or PA14_RS04400

31. 5,6-dihydro-5-fluorouracil amidohydrolase (DHFUAH)
   5,6-Dihydro-5-fluorouracil + H2O <-> alpha-Fluoro-beta-ureidopropionic acid + H+  (cytoplasm)
   Genes: PA14_RS04350 or PA14_RS29615

32. 5-deoxy-5-fluorocytidine aminohydrolase (DOFCAH)
   5-Deoxy-5-fluorocytidine + H2O + H+ <-> 5-Deoxy-5-fluorouridine + Ammonium  (cytoplasm)
   Genes: PA14_RS16770

33. fluoroacetaldehyde:NAD+ oxidoreductase (FLAALDOR)
   Fluoroacetaldehyde + H2O + NAD+ <-> Fluoroacetate + 2 H+ + NADH  (cytoplasm)
   Genes: WP_016254116.1

34. 5-fluoromuconolactone lyase (decyclizing) (FMLL)
   2-Fluoro-cis,cis-muconate + H+ <-> 5-Fluoromuconolactone  (cytoplasm)
   Genes: WP_003139459.1

35. 5-fluorouridine monophosphate:diphosphate phospho-alpha-D-ribosyl-transferase (FUMNPRT)
   5-Fluorouracil + H+ + 5-Phospho-alpha-D-ribose 1-diphosphate <-> 5-Fluorouridine monophosphate + Diphosphate  (cytoplasm)
   Genes: WP_003091383.1 or WP_004365178.1 or PA14_RS09690

36. ATP:guanidinoethyyl-methyl-phosphate phosphotransferase (GEMPPT)
   ATP + Guanidinoethyl methyl phosphate <-> ADP + H+ + N-Phosphoguanidinoethyl methyl phosphate  (cytoplasm)
   Genes: PA14_RS28215

37. Trichloroethanol:NAD+ Oxidoreductase (HMR_7038), EC 1.1.1.1
   Chloral Hydrate + H+ + NADH -> Trichloroethanol + H2O + NAD+  (cytoplasm)
   Genes: WP_003137578.1 or WP_003141908.1 or WP_003139438.1 or PA14_RS14310 or WP_003086539.1 or PA14_RS29170 or PA14_RS20130 or PA14_RS15745 or PA14_RS27935 or WP_003121899.1

38. 4-Hydroxymethylsalicylaldehyde: NAD+ Oxidoreductase (HMSALDOR)
   2-Hydroxy-4-hydroxymethyl-benzaldehyde + H2O + NAD+ <-> 4-Hydroxymethylsalicylate + 2 H+ + NADH  (cytoplasm)
   Genes: WP_003091393.1 or PA14_RS09645 or PA14_RS08550 or WP_003111187.1

39. 1-Hydroxy-2-naphthaldehyde: NAD+ Oxidoreductase (HNALDOR)
   1-Hydroxy-2-naphthaldehyde + H2O + NAD+ <-> 1-Hydroxy-2-naphthoate + 2 H+ + NADH  (cytoplasm)
   Genes: WP_003111187.1 or WP_003091393.1 or PA14_RS09645 or PA14_RS08550

40. 2-hydroxy-6-oxocyclohexane-1-carbonyl-CoA hydrolase (decyclizing) (HOCHCCOAH)
   6-Oxo-2-hydroxycyclohexane-1-carboxyl-CoA + H2O <-> 3-Hydroxypimelyl-CoA + H+  (cytoplasm)
   Genes: WP_003138034.1 or PA14_RS06985

41. 6-oxocyclohex-1-ene-1-carbonyl-CoA hydrolase (decyclizing) (OCHCCOAH)
   6-Ketoxycyclohex-1-ene-1-carboxyl-CoA + 2 H2O <-> 3-Hydroxypimelyl-CoA + H+  (cytoplasm)
   Genes: PA14_RS10745

42. 1-(4-Hydroxyphenyl)-2-(methylamino)ethanol hydro-lyase (HPMAEHL)
   1-(4-Hydroxyphenyl)-2-(methylamino)ethanol <-> (4-hydroxyphenyl)acetaldehyde + methylammonium  (cytoplasm)
   Genes: WP_003138179.1

43. 4-hydroxy-5-phenyltetrahydro-1,3-oxazin-2-one:NAD+ oxidoreductase (HPTHOOR)
   4-Hydroxy-5-phenyltetrahydro-1,3-oxazin-2-one + NAD+ <-> 5-Phenyl-1,3-oxazinane-2,4-dione + H+ + NADH  (cytoplasm)
   Genes: WP_003121899.1 or PA14_RS27935 or PA14_RS15745 or WP_003086539.1 or PA14_RS20130 or PA14_RS29170 or PA14_RS14310 or WP_003137578.1 or WP_003139438.1 or WP_003141908.1

44. 3-Isopropylbut-3-enoyl-CoA thioesterase (IPBET)
   3-Isopropylbut-3-enoyl-CoA + H2O <-> 3-Isopropylbut-3-enoic acid + CoA + 2 H+  (cytoplasm)
   Genes: WP_003138034.1 or PA14_RS06985

45. 4-Isopropenyl-2-oxy-cyclohexanecarboxyl-CoA Hydrolase (IPOCHCCOAH)
   4-Isopropenyl-2-ketocyclohexane-1-carboxyl-CoA + H2O <-> 3-Isopropenylpimelyl-CoA + H+  (cytoplasm)
   Genes: PA14_RS10745

46. 2-Ketocyclohexane-1-carboxyl-CoA Hydrolase (KCHCCOAH)
   2-Oxocyclohexane-1-carbonyl-CoA + H2O <-> 2 H+ + Pimeloyl-CoA  (cytoplasm)
   Genes: PA14_RS06985 or WP_003138034.1

47. ATP:5-methyldeoxycytidine-5-phosphate phosphotransferase (MDOCPPT)
   ATP + Deoxy-5-methylcytidylate <-> 5-Methyldeoxycytidine diphosphate + ADP  (cytoplasm)
   Genes: WP_003092391.1

48. Methylenediurea aminohydrolase (MDUAH)
   2 H2O + 2 H+ + Methylenediurea <-> CO2 + N-(Hydroxymethyl)urea + 2 Ammonium  (cytoplasm)
   Genes: WP_003110786.1 or PA14_RS18230

49. Methylenediurea aminohydrolase (MLDUAH)
   H2O + Methylenediurea <-> N-(Carboxyaminomethyl)urea + Ammonium  (cytoplasm)
   Genes: PA14_RS18230 or WP_003110786.1

50. 3-Methylsalicylaldehyde: NAD+ Oxidoreductase (MSALDOR)
   H2O + 2-Hydroxy-3-methylbenzaldehyde + NAD+ <-> 3-Methylsalicylate + 2 H+ + NADH  (cytoplasm)
   Genes: WP_003091393.1 or PA14_RS09645 or PA14_RS08550 or WP_003111187.1

51. narbomycin,reduced ferredoxin:oxygen oxidoreductase (pikromycin-forming) (NMCNRFOR)
   H+ + NADPH + Narbomycin + O2 -> H2O + NADP+ + Pikromycin  (cytoplasm)
   Genes: WP_003137126.1

52. 1-Naphthaldehyde: NAD+ Oxidoreductase (NPTHALDOR)
   1-Naphthaldehyde + H2O + NAD+ <-> alpha-Naphthoic acid + 2 H+ + NADH  (cytoplasm)
   Genes: WP_003111187.1 or PA14_RS09645 or WP_003091393.1 or PA14_RS08550

53. 2-Naphthaldehyde: NAD+ Oxidoreductase (NPTHLTOR)
   2-Naphthaldehyde + H2O + NAD+ <-> beta-Naphthoic acid + 2 H+ + NADH  (cytoplasm)
   Genes: PA14_RS08550 or WP_003091393.1 or PA14_RS09645 or WP_003111187.1

54. NADH:4-nitroquinoline-N-oxide oxidoreductase (NQNLNOR)
   4-Nitroquinoline 1-oxide + 2 H+ + 2 NADH <-> 4-Hydroxyaminoquinoline N-oxide + H2O + 2 NAD+  (cytoplasm)
   Genes: PA14_RS08095

55. NADPH:4-nitroquinoline-N-oxide oxidoreductase (NQOOR)
   4-Nitroquinoline 1-oxide + 2 H+ + 2 NADPH <-> 4-Hydroxyaminoquinoline N-oxide + H2O + 2 NADP+  (cytoplasm)
   Genes: PA14_RS08095

56. 6-Oxo-2-hydroxy-7-(4-chlorophenyl)-3,8,8-trichloroocta-2E,4E,7E-trienoate hydrolase (OHTCOTH)
   6-Oxo-2-hydroxy-7-(4-chlorophenyl)-3,8,8-trichloroocta-2E,4E,7E- trienoate + H2O <-> 2-(4-Chlorophenyl)-3,3-dichloropropenoate + H+ + 2-Hydroxy-3-chloropenta-2,4-dienoate  (cytoplasm)
   Genes: PA14_RS10745

57. Penicillin hydrolase (PCNH)
   H2O + Penicillin <-> H+ + Penicilloic acid  (cytoplasm)
   Genes: PA14_RS04350 or PA14_RS29615

58. Pentanamide amidohydrolase (PENTAMH)
   H2O + Pentanamide <-> Valeric Acid + Ammonium  (cytoplasm)
   Genes: WP_003084819.1 or WP_003141340.1 or WP_011666680.1 or WP_003139592.1 or WP_003110333.1 or WP_003084817.1

59. Penicillin G Hydrolase (PNCLNH)
   H2O + Penicillin G -> Benzylpenicilloic acid + H+  (cytoplasm)
   Genes: PA14_RS04350 or PA14_RS29615

60. Paraoxon Hydrolase (POXNH)
   H2O + Paraoxon <-> 4-nitrophenolate + Diethylphosphoric acid + H+  (cytoplasm)
   Genes: WP_003100114.1 or PA14_RS19220

61. Parathion Hydrolase (PTHNH)
   H2O + Parathion <-> 4-nitrophenolate + Diethylthiophosphoric acid + H+  (cytoplasm)
   Genes: WP_003100114.1 or PA14_RS19220

62. 2-phenyl-1,3-propanediol monocarbamate:NAD+ oxidoreductase (PPDMCOR)
   2-Phenyl-1,3-propanediol monocarbamate + NAD+ <-> 3-Carbamoyl-2-phenylpropionaldehyde + H+ + NADH  (cytoplasm)
   Genes: PA14_RS29170 or WP_003086539.1 or PA14_RS20130 or PA14_RS14310 or WP_003139438.1 or WP_003141908.1 or WP_003137578.1 or WP_003121899.1 or PA14_RS15745 or PA14_RS27935

63. Styrene-oxide isomerase (SOI)
   Styrene oxide <-> phenylacetaldehyde  (cytoplasm)
   Genes: WP_003107929.1

64. trans-3-Chloro-2-propene-1-ol:NAD+ oxidoreductase (TCLPOR)
   NAD+ + trans-3-Chloro-2-propene-1-ol <-> H+ + NADH + trans-3-Chloroallyl aldehyde  (cytoplasm)
   Genes: WP_003137578.1 or WP_003139438.1 or WP_003141908.1 or PA14_RS20130 or WP_003086539.1 or PA14_RS29170 or PA14_RS14310 or PA14_RS27935 or PA14_RS15745 or WP_003121899.1

65. 6-thioinosine 5-monophosphate:NAD+ oxidoreductase (TIMNPOR)
   6-Thioinosine 5-monophosphate + H2O + NAD+ <-> 6-Thioxanthine 5-monophosphate + H+ + NADH  (cytoplasm)
   Genes: WP_003092702.1

66. ATP:viomycin O-phosphotransferase (VMCNPT)
   ATP + Viomycin <-> ADP + H+ + O-Phosphoviomycin  (cytoplasm)
   Genes: WP_003092226.1 or PA14_RS07110